One subsystem of iCN718 strain model 470.2912, a genome-scale metabolic model of Acinetobacter baumannii strain 470.2912: 10 reactions and 24 genes.

reaction | equation | compartment | EC | gene rule | PMID
3-Hydroxypropionyl-CoA hydro-lyase | 3-Hydroxypropionyl-CoA ⇌ H2O + Propenoyl-CoA | cytosol | 4.2.1.116, 4.2.1.17 | ABAYE0482 or ABAYE0915 or ABAYE2065 or ABAYE2290 or ABAYE2304 or ABAYE2311 or ABAYE2369 or ABAYE2370 or ABAYE2628 or ABAYE2852 or ABAYE3186 or ABAYE3763 or ABAYE3764 or ABAYE3470 | -
PPDH | FAD + Propanoyl-CoA ⇌ FADH2 + Propenoyl-CoA | cytosol | - | ABAYE1296 or ABAYE3768 | -
FACT | 2-Oxobutanoate + CoA ⇌ Formate + 2 Propanoyl-CoA | cytosol | - | - | -
Phosphate acetyltransferase | Phosphate + Propanoyl-CoA ⇌ CoA + Propanoyl phosphate | cytosol | 2.3.1.222, 2.3.1.8 | ABAYE1138 or ABAYE3283 | -
Propionate kinase | ADP C10H12N5O10P2 + Propanoyl phosphate ⇌ ATP C10H12N5O13P3 + Propionate (n-C3:0) | cytosol | 2.7.2.15 | ABAYE3282 | -
APAT_1 | ATP C10H12N5O13P3 + Propionate (n-C3:0) ⇌ Propionyladenylate + Diphosphate | cytosol | - | ABAYE0179 or ABAYE1413 or ABAYE3766 | -
PACPT_1 | CoA + Propionyladenylate ⇌ AMP C10H12N5O7P + H+ + Propanoyl-CoA | cytosol | - | ABAYE0179 or ABAYE1413 or ABAYE3766 | -
2-methylcitrate synthase | H2O + Oxaloacetate + Propanoyl-CoA → 2-Methylcitrate + CoA + H+ | cytosol | 2.3.3.5 | ABAYE3792 | -
Propionyl-CoA carboxylase | ATP C10H12N5O13P3 + Bicarbonate + Propanoyl-CoA ⇌ ADP C10H12N5O10P2 + H+ + (S)-Methylmalonyl-CoA + Phosphate | cytosol | 6.4.1.3 | ABAYE0480 | -
(S)-Methylmalonate semialdehyde:NAD+ oxidoreductase (CoA-propanoylating) | CoA + (S)-Methylmalonate semialdehyde + NAD+ → CO2 + NADH + Propanoyl-CoA | cytosol | 1.2.1.27 | ABAYE1296 or ABAYE3768 | -

Genes: ABAYE0482, ABAYE0915, ABAYE2065, ABAYE2290, ABAYE2304, ABAYE2311, ABAYE2369, ABAYE2370, ABAYE2628, ABAYE2852, ABAYE3186, ABAYE3763, ABAYE3764, ABAYE3470, ABAYE3282, ABAYE1138, ABAYE3283, ABAYE3792, ABAYE0480, ABAYE1296, ABAYE3768, ABAYE0179, ABAYE1413, ABAYE3766

Subsystem: Propanoate metabolism